One subsystem of LF_bin_16_pep (JianfengLiu1/Biohydrogen_GEMs_iMeta), a genome-scale metabolic model of an organism or community that the file does not name: 8 reactions and 8 genes.
The model file names no subsystems; reactions are grouped by the subsystem or pathway that their identifiers have in BiGG, VMH, KEGG or MetaCyc, so a group may be only a fragment of its pathway.

1. Adenylyl-sulfate kinase, EC 2.7.1.25
   Adenosine 5'-phosphosulfate + ATP => ADP + H+ + 3'-Phosphoadenylyl sulfate  (cytosol)
   Genes: LF_bin_16_GM000969
   Rhea 24152, 24153; KEGG R00509; MetaNetX MNXR95159

2. Phosphoadenylyl-sulfate reductase (thioredoxin), EC 1.8.4.8
   3'-Phosphoadenylyl sulfate + Reduced thioredoxin => 2 H+ + Adenosine 3',5'-bisphosphate + Sulfite + Oxidized thioredoxin  (cytosol)
   Genes: LF_bin_16_GM001109
   KEGG R02021; MetaNetX MNXR102376

3. 3',5'-bisphosphate nucleotidase, EC 3.1.3.7, 3.1.3.97
   H2O + Adenosine 3',5'-bisphosphate => AMP + Phosphate  (cytosol)
   Genes: LF_bin_16_GM000892
   Rhea 10040, 10041; KEGG R00188; MetaNetX MNXR96321

4. Alanyl aminopeptidase (cys-gly), EC 3.4.11.1, 3.4.11.2, 3.4.11.23, 3.4.13.-, 3.4.13.18
   Cys Gly + H2O => L-Cysteine + Glycine  (cytosol)
   Genes: LF_bin_16_GM000865 or LF_bin_16_GM001456
   Rhea 28783, 28784; KEGG R00899; MetaNetX MNXR95828

5. Cysteine transaminase, EC 2.6.1.1, 2.6.1.3
   2-Oxoglutarate + L-Cysteine => L-Glutamate + Mercaptopyruvate  (cytosol)
   Genes: LF_bin_16_GM001392
   Rhea 17441, 17442; KEGG R00895, R00896; MetaNetX MNXR96990

6. 3-mercaptopyruvate sulfurtransferase, EC 2.8.1.2
   Hydrogen cyanide + Mercaptopyruvate => H+ + Pyruvate + Thiocyanate  (cytosol)
   Rhea 21740, 21741; KEGG R03106; MetaNetX MNXR138585

7. Serine O-acetyltransferase, EC 2.3.1.30
   Acetyl-CoA + L-Serine <=> O-Acetyl-L-serine + CoA  (cytosol)
   Genes: LF_bin_16_GM001522
   Rhea 24560, 24561; KEGG R00586; MetaNetX MNXR104275

8. Cysteine synthase, EC 2.5.1.47, 2.5.1.65
   O-Acetyl-L-serine + Hydrogen sulfide => Acetate + L-Cysteine + H+  (cytosol)
   Genes: LF_bin_16_GM000248
   Rhea 14829, 14830; KEGG R00897; MetaNetX MNXR97007

Genes: LF_bin_16_GM000969, LF_bin_16_GM000865, LF_bin_16_GM001456, LF_bin_16_GM000892, LF_bin_16_GM000248, LF_bin_16_GM001392, LF_bin_16_GM001109, LF_bin_16_GM001522

Subsystem: Cysteine Metabolism